One subsystem of C_beijerinckii_791 (DriesClose/Validation-PaRMMoSaHN), a genome-scale metabolic model of an organism or community that the file does not name: 4 reactions and 1 gene.

reaction | equation | compartment | EC | gene rule | PMID
D-glucose-6-phosphate aldose-ketose-isomerase | D-glucose-6-phosphate ⇌ D-fructose-6-phosphate | cytosol | 5.3.1.9 | HFBJIN_01820 | -
beta-D-Glucose 6-phosphate ketol-isomerase | beta-D-Glucose 6-phosphate ⇌ D-fructose-6-phosphate | cytosol | 5.3.1.9 | HFBJIN_01820 | -
alpha-D-Glucose 6-phosphate ketol-isomerase | D-glucose-6-phosphate ⇌ beta-D-Glucose 6-phosphate | cytosol | 5.3.1.9 | HFBJIN_01820 | -
alpha-D-Glucose 6-phosphate ketol-isomerase | 6-O-phosphonato-alpha-D-glucopyranose ⇌ 6-O-phosphonato-beta-D-fructofuranose | cytosol | 5.3.1.9 | HFBJIN_01820 | -

Subsystem: D-sorbitol biosynthesis I